Starch and sucrose metabolism in Staphylococcus aureus subsp aureus Btn1260
Subsystem of AGORA2 Staphylococcus aureus subsp aureus Btn1260, a genome-scale metabolic model of Staphylococcus aureus subsp aureus Btn1260, version 2.01. It holds 5 reactions and 4 genes.

- Water + Sucrose 6-phosphate -> D-Fructose + D-Glucose 6-phosphate in the cytosol. beta-fructofuranosidase (EC 3.2.1.26), no gene assigned.
- Water + Maltose -> 2 D-glucose in the cytosol. Alpha-Glucosidase (EC 3.2.1.20), encoded by SDAG_RS11830.
- Water + Maltose 6-phosphate -> D-Glucose 6-phosphate + D-glucose in the cytosol. maltose-6-phosphate hydrolase (EC 3.2.1.122), no gene assigned.
- Acetyl-CoA + Maltose <-> Acetyl-maltose + Coenzyme A in the cytosol. maltose O-acetyltransferase (EC 2.3.1.79), encoded by SDAG_RS18055 or SDAG_RS16785.
- Water + alpha,alpha-Trehalose 6-phosphate -> D-Glucose 6-phosphate + D-glucose in the cytosol. trehalose-6-phosphate hydrolase (EC 3.2.1.93), encoded by SDAG_RS19500.

Genes: SDAG_RS11830, SDAG_RS18055, SDAG_RS16785, SDAG_RS19500